Pathway: Ribosome - Rhodococcus sp. WMMA185
KEGG pathway rhw03010
Organism: Rhodococcus sp. WMMA185 (Prokaryotes > Bacteria > Actinomycetota > Rhodococcus)
The steps and any description are KEGG's general ones. This genome's genes are matched to them by orthology.
Class: Genetic Information Processing > Translation

[Genes]
- BFN03_08975: 30S ribosomal protein S1 [K02945]
- BFN03_05780: 30S ribosomal protein S2 [K02967]
- BFN03_03470: 30S ribosomal protein S3 [K02982]
- BFN03_03580: 30S ribosomal protein S4 [K02986]
- BFN03_03525: 30S ribosomal protein S5 [K02988]
- BFN03_18835: 30S ribosomal protein S6 [K02990]
- BFN03_12105: 30S ribosomal protein S7 [K02992]
- BFN03_03510: 30S ribosomal protein S8 [K02994]
- BFN03_03665: 30S ribosomal protein S9 [K02996]
- BFN03_03575: 30S ribosomal protein S11 [K02948]
- BFN03_12110: 30S ribosomal protein S12 [K02950]
- BFN03_03570: 30S ribosomal protein S13 [K02952]
- rpsN (BFN03_03505): 30S ribosomal protein S14 [K02954]
- BFN03_06035: 30S ribosomal protein S15 [K02956]
- BFN03_03485: 30S ribosomal protein S17 [K02961]
- BFN03_01565: 30S ribosomal protein S18 [K02963]
- BFN03_18845: 30S ribosomal protein S18 [K02963]
- BFN03_03460: 30S ribosomal protein S19 [K02965]
- BFN03_12320: 50S ribosomal protein L1 [K02863]
- BFN03_03455: 50S ribosomal protein L2 [K02886]
- BFN03_03440: 50S ribosomal protein L3 [K02906]
- BFN03_03445: 50S ribosomal protein L4 [K02926]
- BFN03_03500: 50S ribosomal protein L5 [K02931]
- BFN03_03515: 50S ribosomal protein L6 [K02933]
- BFN03_12305: 50S ribosomal protein L7/L12 [K02935]
- BFN03_18850: 50S ribosomal protein L9 [K02939]
- BFN03_12310: 50S ribosomal protein L10 [K02864]
- BFN03_12325: 50S ribosomal protein L11 [K02867]
- BFN03_03490: 50S ribosomal protein L14 [K02874]
- BFN03_03535: 50S ribosomal protein L15 [K02876]
- BFN03_03475: 50S ribosomal protein L16 [K02878]
- BFN03_03590: 50S ribosomal protein L17 [K02879]
- BFN03_03520: 50S ribosomal protein L18 [K02881]
- BFN03_05625: 50S ribosomal protein L19 [K02884]
- BFN03_10605: 50S ribosomal protein L21 [K02888]
- BFN03_03465: 50S ribosomal protein L22 [K02890]
- BFN03_03450: 50S ribosomal protein L23 [K02892]
- BFN03_03495: 50S ribosomal protein L24 [K02895]
- BFN03_01835: 50S ribosomal protein L25/general stress protein Ctc [K02897]
- BFN03_10600: 50S ribosomal protein L27 [K02899]
- BFN03_03480: 50S ribosomal protein L29 [K02904]
- BFN03_03530: 50S ribosomal protein L30 [K02907]
- BFN03_11235: 50S ribosomal protein L31 [K02909]
- BFN03_05080: 50S ribosomal protein L31 [K02909]
- BFN03_12355: 50S ribosomal protein L33 [K02913]
- BFN03_08890: 50S ribosomal protein L35 [K02916]
- BFN03_03565: 50S ribosomal protein L36 [K02919]
- BFN03_08800: 16S ribosomal RNA [K01977]
- BFN03_11150: 16S ribosomal RNA [K01977]
- BFN03_15920: 23S ribosomal RNA [K01980]
- BFN03_11145: 23S ribosomal RNA [K01980]
- BFN03_15950: 23S ribosomal RNA [K01980]
- rrf (BFN03_08790): 5S ribosomal RNA [K01985]
